One subsystem of output_orthofinder_from_LF82 (PaulineGHG/aucomana), a genome-scale metabolic model of an organism or community that the file does not name: 3 reactions and 6 genes.

1. Ureidoglycolate dehydrogenase
   (S)-ureidoglycolate + NAD(P)+ => N-carbamoyl-2-oxoglycine + NAD(P)H + H+  (cytosol)
   Genes: (UTI89_C0545) or (UTI89_C3439)

2. Carbamate kinase
   carbamate + ATP <=> carbamoyl phosphate + ADP  (cytosol)
   Genes: (UTI89_C4856) or (UTI89_C0036) or (UTI89_C0037) or (UTI89_C0549)

3. Ureidoglycolate dehydrogenase
   (S)-ureidoglycolate + NAD+ => N-carbamoyl-2-oxoglycine + NADH + H+  (cytosol)
   Genes: (UTI89_C0545) or (UTI89_C3439)

Subsystem: allantoin degradation IV (anaerobic)